Lactobacillus johnsonii strain 117c (Tjmoutinho/Lactobacillus): Porphyrin and chlorophyll metabolism
Organism: Lactobacillus johnsonii
16 reactions and 2 genes.
The model file names no subsystems; reactions are grouped by the subsystem or pathway that their identifiers have in BiGG, VMH, KEGG or MetaCyc, so a group may be only a fragment of its pathway.

reaction | equation | compartment | EC | gene rule | PMID
rxn06937_c: L-Glutamate:tRNA(Glu) ligase (AMP-forming) | ATP + L-Glutamate + tRNA-Glu → PPi + AMP + H+ + L-Glutamyl-tRNA-Glu | cytosol | 6.1.1.17, 6.1.1.24 | 33959_._335_._peg_._1656 | -
rxn00056_c: Fe(II):oxygen oxidoreductase | 2 H2O + 4 fe3 → O2 + 4 H+ + 4 Fe2+ | cytosol | 1.16.3.1 | - | -
rxn02056_c: S-Adenosyl-L-methionine:uroporphyrin-III C-methyltransferase | Sirohydrochlorin + Fe2+ → 2 H+ + Siroheme | cytosol | 4.99.1.4 | - | -
rxn05029_c: ATP:cobinamide Cobeta-adenosyltransferase | ATP + H+ + Cobinamide → Triphosphate + Adenosyl cobinamide | cytosol | 2.5.1.17 | - | -
rxn03536_c: Adenosyl cobinamide kinase | ATP + Adenosyl cobinamide → ADP + H+ + Adenosyl cobinamide phosphate | cytosol | 2.7.1.156 | - | -
rxn03537_c: Adenosyl cobinamide phosphate guanyltransferase | GTP + Adenosyl cobinamide phosphate → PPi + H+ + Adenosylcobinamide-GDP | cytosol | 2.7.7.62 | - | -
rxn03538_c: Adenosylcobalamin 5'-phosphate synthase | alpha-Ribazole + Adenosylcobinamide-GDP → H+ + GMP + Calomide | cytosol | 2.7.8.26 | - | -
rxn04413_c: rxn04413 | GTP + Adenosyl cobinamide → GDP + H+ + Adenosyl cobinamide phosphate | cytosol | 2.7.1.156 | - | -
rxn00224_c: protoheme ferro-lyase (protoporphyrin-forming) | Heme + 2 H+ → Protoporphyrin + Fe2+ | cytosol | 4.99.1.1 | - | -
rxn02304_c: Protoporphyrinogen-IX:oxygen oxidoreductase | 6 H2O + 2 Protoporphyrin → 3 O2 + 2 ProtoporphyrinogenIX | cytosol | 1.3.3.4 | - | -
rxn02303_c: Coproporphyrinogen:oxygen oxidoreductase(decarboxylating) | 2 H2O + 2 CO2 + ProtoporphyrinogenIX → O2 + 2 H+ + CoproporphyrinogenIII | cytosol | 1.3.3.3 | - | -
rxn02288_c: Uroporphyrinogen-III carboxy-lyase | 4 CO2 + CoproporphyrinogenIII → 4 H+ + UroporphyrinogenIII | cytosol | 4.1.1.37 | - | -
rxn02287_c: S-Adenosyl-L-methionine:uroporphyrin-III C-methyltransferase | 2 S-Adenosyl-L-methionine + UroporphyrinogenIII → 2 S-Adenosyl-homocysteine + H+ + Precorrin 2 | cytosol | 2.1.1.107 | - | -
rxn02774_c: S-Adenosyl-L-methionine:uroporphyrin-III C-methyltransferase | NAD + Precorrin 2 → NADH + 2 H+ + Sirohydrochlorin | cytosol | 1.3.1.76 | - | -
rxn02897_c: Nicotinate-nucleotide:dimethylbenzimidazole phospho-D-ribosyltransferase | Nicotinate ribonucleotide + Dimethylbenzimidazole → H+ + Niacin + alpha-Ribazole 5'-phosphate | cytosol | 2.4.2.21 | - | -
rxn03150_c: alpha-ribazole 5-phosphate phosphatase | H2O + alpha-Ribazole 5'-phosphate → Phosphate + alpha-Ribazole | cytosol | 3.1.3.73 | 33959_._335_._peg_._1542 | -